Organism: Alloprevotella tannerae
Category: Metabolite Pathway / Metabolic
Propagated by homology from SMP0652505

Summary
The metabolism of 1-Acyl-sn-glycero-3-phosphoethanolamine compounds represents a tightly coordinated sequence of biosynthetic and degradative processes that connect lipid metabolism with central carbon pathways such as glycolysis. The pathway typically begins with the formation of glycerol 3-phosphate, generated through the NADPH-dependent reduction of dihydroxyacetone phosphate (DHAP) by glycerol-3-phosphate dehydrogenase, linking the lipid pathway to glycolytic intermediates. This glycerol 3-phosphate then serves as a foundational scaffold for phospholipid biosynthesis. In the first acylation step, glycerol-3-phosphate acyltransferase transfers an acyl group from a corresponding acyl-CoA (such as lauroyl-, myristoyl-, or palmitoyl-CoA) to the sn-1 position, producing a lysophosphatidic acid (LysoPA) species. A second acyl chain, typically unsaturated, is added at the sn-2 position by 1-acylglycerol-3-phosphate O-acyltransferase, forming a fully acylated phosphatidic acid (PA). This PA is then activated by CDP-diglyceride synthetase using cytidine triphosphate (CTP) to yield CDP-diacylglycerol (CDP-DG), a key intermediate in the biosynthesis of phospholipids. Through the action of phosphatidylserine synthase, L-serine is incorporated to form phosphatidylserine (PS), which is subsequently decarboxylated by phosphatidylserine decarboxylase to produce phosphatidylethanolamine (PE). This PE can then undergo N-acylation of its ethanolamine headgroup, catalyzed by phospholipase A1, which transfers an additional acyl group (often saturated) from an acyl-CoA to form 1-Acyl-sn-glycero-3-phosphoethanolamine (N-acyl-PE). At this point, the N-acyl-PE molecule may function as a membrane-associated signaling or structural lipid. However, it can also be routed back into central metabolism. Glycerophosphoryl diester phosphodiesterase hydrolyzes the compound to yield 1-acyl-sn-glycerol 3-phosphate, ethanolamine, and a proton. The liberated ethanolamine is further catabolized by ethanolamine ammonia-lyase, which converts it into acetaldehyde and ammonia. Acetaldehyde is then oxidized by acetaldehyde dehydrogenase in the presence of NAD⁺ and Coenzyme A to form acetyl-CoA, a core metabolic intermediate that feeds directly into the TCA cycle or glycolysis via the acetyl-CoA.

Pathway: 1-Acyl-sn-glycero-3-phosphoethanolamine (N-C12:0) metabolism (SMP0683415)